One subsystem of AGORA2 Streptococcus mutans KK21, a genome-scale metabolic model of Streptococcus mutans KK21, version 2.01: 7 reactions and 11 genes.

1. S-Alkyl-L-cysteine S-oxide alkyl-sulfenate-lyase
   S-Alkyl-L-cysteine S-oxide <-> 2-aminoacrylic acid + Alkyl sulfenate  (cytosol)
   Genes: D817_RS03130 or WP_032497620.1

2. thiol-containing-reductant:hydroperoxide oxidoreductase
   2 Aryl thiol + Hydroperoxide <-> H2O + alcohol + Oxidized thiol-containing reductant (R-S-S-R)  (cytosol)
   Genes: ahpC

3. 2-mercaptoethanesulfonate,acetoacetate:NADP+ oxidoreductase
   Acetoacetate + Coenzyme M + NADP+ <-> CO2 + NADPH + 2-(2-Oxopropylthio)ethanesulfonate  (cytosol)
   Genes: WP_002262096.1

4. S-Methyl-3-phospho-1-thio-D-glycerate phosphohydrolase
   H2O + S-Methyl-3-phospho-1-thio-D-glycerate <-> H+ + S-Methyl-1-thio-D-glycerate + phosphate  (cytosol)
   Genes: I6L88_RS03245 or D817_RS04055

5. Thioredoxin reductase (EC 1.8.1.9)
   H+ + NADPH + Oxidized thioredoxin <-> NADP+ + Reduced thioredoxin  (cytosol)
   Genes: D817_RS05790 or D817_RS07580
   MetaNetX MNXR84310

6. Thiosulfate thiol sulfurtransferase
   2 Reduced glutathione + thiosulfate(2-) <-> Oxidized glutathione + Hydrogen sulfide + Sulfite  (cytosol)
   Genes: WP_002262745.1 or I6L88_RS04155 or D817_RS04985
   MetaNetX MNXR84885

7. Hydrogen sulfide oxidation
   Hydrogen sulfide + 2 O2 -> 2 H+ + sulfate  (cytosol)

Genes: D817_RS03130, WP_032497620.1, ahpC, WP_002262096.1, I6L88_RS03245, D817_RS04055, D817_RS05790, D817_RS07580, WP_002262745.1, I6L88_RS04155, D817_RS04985

Subsystem: Sulfur metabolism